Biotin metabolism in Bacteroides fragilis CL05T00C42
Subsystem of AGORA2 Bacteroides fragilis CL05T00C42, a genome-scale metabolic model of Bacteroides fragilis CL05T00C42, version 2.01. It holds 8 reactions and 9 genes.

1. 8-amino-7-oxononanoate synthase, EC 2.3.1.47
   L-alanine + H+ + Pimeloyl-CoA ⇌ 8-Amino-7-oxononanoate + CO2 + CoA  (cytosol)

2. adenosylmethionine-8-amino-7-oxononanoate transaminase, EC 2.6.1.62
   8-Amino-7-oxononanoate + S-Adenosyl-L-methionine ⇌ S-Adenosyl-4-methylthio-2-oxobutanoate + 7,8-Diaminononanoate  (cytosol)
   Genes: 997880.3.557.peg

3. dethiobiotin synthase, EC 6.3.3.3
   ATP + CO2 + 7,8-Diaminononanoate → ADP + Dethiobiotin + 3 H+ + phosphate  (cytosol)
   Genes: 997880.3.560.peg

4. Biotin synthase, EC 2.8.1.6
   S-Adenosyl-L-methionine + Dethiobiotin + Sulfur → Biotin + 5-Deoxyadenosine + H+ + L-methionine  (cytosol)
   Genes: 997880.3.557.peg

5. Biotin-amide amidohydrolase
   Biotin amide + H2O ⇌ Biotin + Ammonium  (cytosol)
   Genes: HMPREF1079_RS12965 or WP_005801693.1

6. biotin-carboxyl-carrier-protein:carbon-dioxide ligase (ADP-forming)
   Holocarboxylase (biotin covalent bound to Lys residue of apoC) + ATP + Bicarbonate → ADP + Carboxybiotin-carboxyl-carrier protein + H+ + phosphate  (cytosol)
   Genes: unknown genes and (HMPREF1079_RS08545 or HMPREF1079_RS18725) and (HMPREF1079_RS08540 or HMPREF1079_RS18720)

7. Biotinidase (Biotin), EC 3.5.1.12
   Biocytin + H2O → Biotin + L-lysine  (cytosol)
   Genes: WP_005801693.1 or HMPREF1079_RS12965

8. Malonyl-CoA methyltransferase BioC, EC 2.1.1.197
   S-Adenosyl-L-methionine + Malonyl-CoA → S-Adenosyl-L-homocysteine + Malonyl-CoA methyl ester  (cytosol)
   Genes: 997880.3.559_2.peg

Genes: 997880.3.557.peg, HMPREF1079_RS12965, WP_005801693.1, HMPREF1079_RS08545, HMPREF1079_RS18725, HMPREF1079_RS08540, HMPREF1079_RS18720, 997880.3.560.peg, 997880.3.559_2.peg